One subsystem of P3_A8 (Mvgnu/glyclact), a genome-scale metabolic model of an organism or community that the file does not name: 7 reactions and 5 genes.
The model file names no subsystems; reactions are grouped by the subsystem or pathway that their identifiers have in BiGG, VMH, KEGG or MetaCyc, so a group may be only a fragment of its pathway.

1. 3-hydroxyacyl-CoA dehydratase (3-hydroxyisobutyryl-CoA) (mitochondria), EC 4.2.1.17
   2-Methylprop-2-enoyl-CoA + H2O => (S)-3-Hydroxyisobutyryl-CoA  (cytosol)

2. 2 Methylprop 2 enoyl CoA  2 Methylbut 2 enoyl CoA, EC 4.2.1.17
   Trans-2-Methylbut-2-enoyl-CoA + H2O => (S)-3-Hydroxy-2-methylbutyryl-CoA  (cytosol)

3. 3 hydroxyacyl CoA dehydrogenase  2 Methylacetoacetyl CoA, EC 1.1.1.178, 1.1.1.35
   (S)-3-Hydroxy-2-methylbutyryl-CoA + NAD+ <=> 2-Methyl-3-acetoacetyl-CoA + H+ + NADH  (cytosol)
   Genes: LAMEPOGC_00689

4. 2-Methylacetyl-CoA thiolase, EC 2.3.1.16, 2.3.1.9
   2-Methyl-3-acetoacetyl-CoA + CoA => Acetyl-CoA + Propanoyl-CoA  (cytosol)

5. 2-oxoisovalerate dehydrogenase (acylating; 4-methyl-2-oxopentaoate), EC 1.2.1.25
   4-Methyl-2-oxopentanoate + CoA + NAD+ <=> CO2 + Isovaleryl-CoA + NADH  (cytosol)
   Genes: LAMEPOGC_04525 or (LAMEPOGC_04522 and LAMEPOGC_04523 and LAMEPOGC_04524 and LAMEPOGC_04525)

6. 2-oxoisovalerate dehydrogenase (acylating; 3-methyl-2-oxobutanoate), EC 1.2.1.25
   3-Methyl-2-oxobutanoate + CoA + NAD+ => CO2 + Isobutyryl-CoA + NADH  (cytosol)
   Genes: LAMEPOGC_04525 or (LAMEPOGC_04522 and LAMEPOGC_04523 and LAMEPOGC_04524 and LAMEPOGC_04525)

7. 2-oxoisovalerate dehydrogenase (acylating; 3-methyl-2-oxopentanoate), EC 1.2.1.25
   (S)-3-Methyl-2-oxopentanoate + CoA + NAD+ => 2-Methylbutanoyl-CoA + CO2 + NADH  (cytosol)
   Genes: LAMEPOGC_04525 or (LAMEPOGC_04522 and LAMEPOGC_04523 and LAMEPOGC_04524 and LAMEPOGC_04525)

Genes: LAMEPOGC_00689, LAMEPOGC_04525, LAMEPOGC_04522, LAMEPOGC_04523, LAMEPOGC_04524

Subsystem: Valine, leucine and isoleucine degradation